One subsystem of Gut microbiome atlas model msp_0328, a genome-scale metabolic model of [Brachyspira] sp. CAG:484 (metagenomic species pangenome msp_0328): 4 reactions.
The model file names no subsystems; reactions are grouped by the subsystem or pathway that their identifiers have in BiGG, VMH, KEGG or MetaCyc, so a group may be only a fragment of its pathway.

1. L-Lysine carboxy-lyase, EC 4.1.1.18
   L-Lysine + H+ -> CO2 + Cadaverine  (cytosol)

2. Butanoyl-CoA:acetoacetate CoA-transferase, EC 2.8.3.9
   Butyryl-CoA + Acetoacetate <-> Butyrate + Acetoacetyl-CoA  (cytosol)

3. 4-Trimethylammoniobutanal:NAD+ 1-oxidoreductase, EC 1.2.1.3, 1.2.1.47
   H2O + NAD + 4-Trimethylammoniobutanal -> NADH + 2 H+ + gamma-butyrobetaine  (cytosol)

4. 5,10-Methylenetetrahydrofolate:glycine hydroxymethyltransferase, EC 2.1.2.1, 4.1.2.-
   Glycine + 4-Trimethylammoniobutanal <-> 3-Hydroxy-N6,N6,N6-trimethyl-L-lysine  (cytosol)

Subsystem: Lysine degradation